Folate metabolism in Staphylococcus aureus M1034
Subsystem of AGORA2 Staphylococcus aureus M1034, a genome-scale metabolic model of Staphylococcus aureus M1034, version 2.01. It holds 24 reactions and 18 genes.

reaction | equation | compartment | EC | gene rule | PMID
4-amino-4-deoxychorismate synthase | chorismate + L-glutamine => 4-amino-4-deoxychorismate + L-glutamate | cytosol | 2.6.1.85 | 1169259.3.2291_22.peg or 1169259.3.2292_21.peg | -
4-aminobenzoate synthase | 4-amino-4-deoxychorismate => 4-Aminobenzoate + H+ + Pyruvate | cytosol | 4.1.3.38 | 1169259.3.2290.peg or 1169259.3.2291_22.peg | -
dihydropteroate synthase | 2-Amino-4-hydroxy-6-hydroxymethyl-7,8-dihydropteridine + 4-Aminobenzoate => Dihydropteroate + H2O | cytosol | 2.5.1.15 | WUS_RS16655 | -
dihydrofolate synthase | ATP + Dihydropteroate + L-glutamate => ADP + 7,8-Dihydrofolate + H+ + phosphate | cytosol | 6.3.2.12 | 1169259.3.1350_11_19.peg | -
dihydrofolate reductase | 7,8-Dihydrofolate + NADP+ <=> Folate + NADPH | cytosol | 1.5.1.3 | WUS_RS12275 | -
Dihydrofolate Reductase | 7,8-Dihydrofolate + H+ + NADPH <=> NADP+ + 5,6,7,8-Tetrahydrofolate | cytosol | 1.5.1.3 | 1169259.3.1638_12.peg | -
TetrahydrofolateL-glutamate gamma-ligase (ADP-forming) | ATP + L-glutamate + 5,6,7,8-Tetrahydrofolate => ADP + H+ + phosphate + Tetrahydrofolyl-[Glu](2) | cytosol | 6.3.2.17 | 1169259.3.1350_11_19.peg | -
Formate-Tetrahydrofolate Ligase | ATP + Formate + 5,6,7,8-Tetrahydrofolate => 10-Formyltetrahydrofolate + ADP + phosphate | cytosol | 6.3.2.17 | WUS_RS10555 | -
Folylpolyglutamate Synthetase (10Fthf) | 10-Formyltetrahydrofolate + ATP + 4 L-glutamate => 10-formyltetrahydrofolate-[Glu](5) + ADP + 3 H2O + H+ + phosphate | cytosol | 6.3.2.17 | WUS_RS10885 and WUS_RS10885 | -
Methenyltetrahydrofolate Cyclohydrolase | H2O + 5,10-Methenyltetrahydrofolate <=> 10-Formyltetrahydrofolate + H+ | cytosol | 3.5.4.9 | WUS_RS10555 or (WUS_RS14165 and WUS_RS14165) | -
dihydropteroate synthase | 2-Amino-4-hydroxy-6-hydroxymethyl-7,8-dihydropteridine diphosphate + 4-Aminobenzoate => Dihydropteroate + Diphosphate | cytosol | 2.5.1.15 | 1169259.3.2521.peg | -
alkaline phosphatase (Dihydroneopterin) | 7,8-dihydroneopterin 3-triphosphate(4-) + 3 H2O => Dihydroneopterin + 2 H+ + 3 phosphate | cytosol | 3.1.3.1 | WUS_RS06020 | -
dihydroneopterin aldolase | Dihydroneopterin => 2-Amino-4-hydroxy-6-hydroxymethyl-7,8-dihydropteridine + glycolaldehyde | cytosol | 4.1.2.25 | 1169259.3.2520_7.peg | -
2-amino-4-hydroxy-6-hydroxymethyldihydropteridine diphosphokinase | 2-Amino-4-hydroxy-6-hydroxymethyl-7,8-dihydropteridine + ATP => 2-Amino-4-hydroxy-6-hydroxymethyl-7,8-dihydropteridine diphosphate + AMP + H+ | cytosol | 2.7.6.3 | 1169259.3.2519.peg | -
Meso-diaminopimelate D-dehydrogenase | meso-2,6-Diaminoheptanedioate + H2O + NADP+ <=> H+ + L-2-Amino-6-oxopimelate + NADPH + Ammonium | cytosol | 1.4.1.16 | 1169259.3.1664.peg | -
Dihydroneopterin triphosphate pyrophosphatase | 7,8-dihydroneopterin 3-triphosphate(4-) + H2O => Dihydroneopterin monophosphate + H+ + Diphosphate | cytosol | 3.6.1.- | - | -
Dihydroneopterin monophosphate dephosphorylase | Dihydroneopterin monophosphate + H2O => Dihydroneopterin + phosphate | cytosol | 3.6.1.- | - | -
5-Formethyltetrahydrofolate Cyclo-Ligase | 5-formyltetrahydrofolate(2-) + ATP => ADP + 5,10-Methenyltetrahydrofolate + phosphate | cytosol | 6.3.3.2 | WUS_RS11400 | -
Methylenetetrahydrofolate Dehydrogenase (NADP) | 5,10-Methylenetetrahydrofolate + NADP+ <=> 5,10-Methenyltetrahydrofolate + NADPH | cytosol | 1.5.1.5 | WUS_RS14165 and WUS_RS14165 | -
methylenetetrahydrofolate reductase NADPH2 | 5-Methyltetrahydrofolate + NADP+ <=> 2 H+ + 5,10-Methylenetetrahydrofolate + NADPH | cytosol | 1.5.1.20 | WUS_RS17340 | -
GTP 7, 8-8, 9-Dihydrolase | GTP + H2O => Formamidopyrimidine nucleoside triphosphate | cytosol | 3.5.4.16 | WUS_RS16320 | -
Formamidopyrimidine Nucleoside Triphosphate 7, 8-8, 9-Dihydrolase | Formamidopyrimidine nucleoside triphosphate + H2O => 2,5-Diaminopyrimidine nucleoside triphosphate + Formate + H+ | cytosol | 3.5.4.16 | WUS_RS16320 | -
GTP 7, 8-8, 9-Dihydrolase | 2,5-Diaminopyrimidine nucleoside triphosphate => 2,5-Diamino-6-(5-triphosphoryl-3,4-trihydroxy-2-oxopentyl)- amino-4-oxopyrimidine | cytosol | 3.5.4.16 | WUS_RS16320 | -
2-Amino-4-Hydroxy-6- (Erythro-1, 2, 3-Trihydroxypropyl) Dihydropteridine Triphosphate 7, 8-8, 9-Dihydrolase | 7,8-dihydroneopterin 3-triphosphate(4-) + H2O => 2,5-Diamino-6-(5-triphosphoryl-3,4-trihydroxy-2-oxopentyl)- amino-4-oxopyrimidine | cytosol | 3.5.4.16 | WUS_RS16320 | -

Genes: 1169259.3.2290.peg, 1169259.3.2291_22.peg, 1169259.3.2292_21.peg, WUS_RS06020, 1169259.3.1664.peg, WUS_RS12275, 1169259.3.1638_12.peg, 1169259.3.1350_11_19.peg, 1169259.3.2520_7.peg, WUS_RS16655, 1169259.3.2521.peg, WUS_RS10885, WUS_RS11400, WUS_RS10555, 1169259.3.2519.peg, WUS_RS17340, WUS_RS14165, WUS_RS16320